Pathway: Biosynthesis of secondary metabolites - Fictibacillus tiangongensis JL2B1089
KEGG pathway ftgc01110
Organism: Fictibacillus tiangongensis JL2B1089
Derived from the reference map by orthology, which does not show that the pathway is active here.
Only part of this genome's gene assignments is listed here.
Class: Pathway map

C10-C20 isoprenoid biosynthesis, bacteria (module M00364, partly present)
Step 1: Dimethylallyl diphosphate + Isopentenyl diphosphate <=> Geranyl diphosphate. Dimethylallyl diphosphate + Isopentenyl diphosphate <=> Diphosphate + Geranyl diphosphate (R01658, EC 2.5.1.1). Catalysed by geranylgeranyl diphosphate synthase, type II: ACNJYY_13625.
Step 2: Geranyl diphosphate + Isopentenyl diphosphate <=> trans,trans-Farnesyl diphosphate. Geranyl diphosphate + Isopentenyl diphosphate <=> Diphosphate + trans,trans-Farnesyl diphosphate (R02003, EC 2.5.1.10). Catalysed by geranylgeranyl diphosphate synthase, type II: ACNJYY_13625.
Step 3: trans,trans-Farnesyl diphosphate + Isopentenyl diphosphate <=> Geranylgeranyl diphosphate. trans,trans-Farnesyl diphosphate + Isopentenyl diphosphate <=> Diphosphate + Geranylgeranyl diphosphate (R02061, EC 2.5.1.29). Catalysed by geranylgeranyl diphosphate synthase, type II: ACNJYY_13625.

Further reactions
3-(Imidazol-4-yl)-2-oxopropyl phosphate <=> L-Histidinol phosphate. L-Histidinol phosphate + 2-Oxoglutarate <=> 3-(Imidazol-4-yl)-2-oxopropyl phosphate + L-Glutamate (R03243, EC 2.6.1.9). Catalysed by histidinol-phosphate aminotransferase: hisC (ACNJYY_12905).
L-Glutamyl-tRNA(Glu) <=> (S)-4-Amino-5-oxopentanoate. L-Glutamyl-tRNA(Glu) + NADPH + H+ <=> (S)-4-Amino-5-oxopentanoate + tRNA(Glu) + NADP+ (R04109, EC 1.2.1.70). Catalysed by glutamyl-tRNA reductase: hemA (ACNJYY_14950).
Glycine <=> Ammonia. Glycine + Tetrahydrofolate + NAD+ <=> 5,10-Methylenetetrahydrofolate + Ammonia + CO2 + NADH + H+ (R01221, EC 1.4.1.27). Catalysed by dihydrolipoyl dehydrogenase: lpdA (ACNJYY_08670), lpdA (ACNJYY_13560); glycine cleavage system T protein (aminomethyltransferase): gcvT (ACNJYY_13775).
6,7-Dimethyl-8-(D-ribityl)lumazine <=> Riboflavin. 2 6,7-Dimethyl-8-(D-ribityl)lumazine <=> Riboflavin + 5-Amino-6-(1-D-ribitylamino)uracil (R00066, EC 2.5.1.9). Catalysed by riboflavin synthase: ribE (ACNJYY_03900).
L-Methionine <=> S-Adenosyl-L-methionine. Orthophosphate + Diphosphate + S-Adenosyl-L-methionine <=> ATP + L-Methionine + H2O (R00177, EC 2.5.1.6). Catalysed by S-adenosylmethionine synthetase: metK (ACNJYY_16240).
(2S,4S)-4-Hydroxy-2,3,4,5-tetrahydrodipicolinate <=> 2,3,4,5-Tetrahydrodipicolinate. 2,3,4,5-Tetrahydrodipicolinate + NAD+ + H2O <=> (2S,4S)-4-Hydroxy-2,3,4,5-tetrahydrodipicolinate + NADH + H+ (R04198, EC 1.17.1.8). Catalysed by 4-hydroxy-tetrahydrodipicolinate reductase: dapB (ACNJYY_12840).
(2S,4S)-4-Hydroxy-2,3,4,5-tetrahydrodipicolinate <=> 2,3,4,5-Tetrahydrodipicolinate. 2,3,4,5-Tetrahydrodipicolinate + NADP+ + H2O <=> (2S,4S)-4-Hydroxy-2,3,4,5-tetrahydrodipicolinate + NADPH + H+ (R04199, EC 1.17.1.8). Catalysed by 4-hydroxy-tetrahydrodipicolinate reductase: dapB.
2-Dehydro-3-deoxy-D-arabino-heptonate 7-phosphate <=> 3-Dehydroquinate. 2-Dehydro-3-deoxy-D-arabino-heptonate 7-phosphate <=> 3-Dehydroquinate + Orthophosphate (R03083, EC 4.2.3.4). Catalysed by 3-dehydroquinate synthase: aroB (ACNJYY_10540).
Phenylpyruvate <=> L-Phenylalanine. L-Phenylalanine + 2-Oxoglutarate <=> Phenylpyruvate + L-Glutamate (R00694, EC 2.6.1.9). Catalysed by histidinol-phosphate aminotransferase: hisC.
Acetate <=> Acetyl-CoA. ATP + Acetate + CoA <=> AMP + Diphosphate + Acetyl-CoA (R00235, EC 6.2.1.1). Catalysed by acetyl-CoA synthetase: acsA (ACNJYY_05060), mbcS (ACNJYY_15525), acsA (ACNJYY_15920).
Pyruvate <=> Phosphoenolpyruvate. ATP + Pyruvate <=> ADP + Phosphoenolpyruvate (R00200, EC 2.7.1.40). Catalysed by pyruvate kinase: pyk (ACNJYY_15375).
Pyruvate <=> Acetyl-CoA. Pyruvate + CoA + NAD+ <=> Acetyl-CoA + CO2 + NADH + H+ (R00209, EC 1.2.1.104). Catalysed by dihydrolipoyl dehydrogenase: lpdA.
L-Tyrosine <=> 3-(4-Hydroxyphenyl)pyruvate. L-Tyrosine + 2-Oxoglutarate <=> 3-(4-Hydroxyphenyl)pyruvate + L-Glutamate (R00734, EC 2.6.1.9). Catalysed by histidinol-phosphate aminotransferase: hisC.
2-Oxoglutarate <=> Succinyl-CoA. 2-Oxoglutarate + CoA + NAD+ <=> Succinyl-CoA + CO2 + NADH + H+ (R08549, EC 1.2.1.105). Catalysed by dihydrolipoyl dehydrogenase: lpdA.
L-Serine <=> Pyruvate. L-Serine <=> Pyruvate + Ammonia (R00220, EC 4.3.1.19). Catalysed by threonine dehydratase: ilvA (ACNJYY_14990).
D-Glyceraldehyde 3-phosphate <=> Glycerone phosphate (R01015, EC 5.3.1.1). Catalysed by triosephosphate isomerase (TIM): tpiA (ACNJYY_17965).
2-Oxoadipate <=> Glutaryl-CoA. 2-Oxoadipate + CoA + NAD+ <=> Glutaryl-CoA + CO2 + NADH + H+ (R01933, EC 1.2.1.-). Catalysed by dihydrolipoyl dehydrogenase: lpdA.
6-Phospho-D-gluconate <=> D-Ribulose 5-phosphate. 6-Phospho-D-gluconate + NADP+ <=> D-Ribulose 5-phosphate + CO2 + NADPH + H+ (R01528, EC 1.1.1.44). Catalysed by 6-phosphogluconate dehydrogenase: gnd (ACNJYY_11845).
6-Phospho-D-gluconate <=> D-Ribulose 5-phosphate. 6-Phospho-D-gluconate + NAD+ <=> D-Ribulose 5-phosphate + CO2 + NADH + H+ (R10221, EC 1.1.1.343). Catalysed by 6-phosphogluconate dehydrogenase: gnd.
Succinate <=> Succinyl-CoA. ATP + Succinate + CoA <=> ADP + Orthophosphate + Succinyl-CoA (R00405, EC 6.2.1.5). Catalysed by succinyl-CoA synthetase alpha subunit: sucD (ACNJYY_09400); succinyl-CoA synthetase beta subunit: sucC (ACNJYY_09395).
L-Threonine <=> 2-Oxobutanoate. L-Threonine <=> 2-Oxobutanoate + Ammonia (R00996, EC 4.3.1.19). Catalysed by threonine dehydratase: ilvA.
Xanthosine 5'-phosphate <=> Xanthine. Xanthosine 5'-phosphate + Diphosphate <=> Xanthine + 5-Phospho-alpha-D-ribose 1-diphosphate (R02142, EC 2.4.2.8). Catalysed by hypoxanthine phosphoribosyltransferase: hpt (ACNJYY_00390).
5'-Phosphoribosyl-N-formylglycinamide <=> 2-(Formamido)-N1-(5'-phosphoribosyl)acetamidine. ATP + 5'-Phosphoribosyl-N-formylglycinamide + L-Glutamine + H2O <=> ADP + Orthophosphate + 2-(Formamido)-N1-(5'-phosphoribosyl)acetamidine + L-Glutamate (R04463, EC 6.3.5.3). Catalysed by phosphoribosylformylglycinamidine synthase subunit PurL: purL (ACNJYY_02125).
2-(Formamido)-N1-(5'-phosphoribosyl)acetamidine <=> Aminoimidazole ribotide. ATP + 2-(Formamido)-N1-(5'-phosphoribosyl)acetamidine <=> ADP + Orthophosphate + Aminoimidazole ribotide (R04208, EC 6.3.3.1). Catalysed by phosphoribosylformylglycinamidine cyclo-ligase: purM (ACNJYY_02135).
(S)-3-Methyl-2-oxopentanoic acid + Enzyme N6-(lipoyl)lysine <=> [Dihydrolipoyllysine-residue (2-methylpropanoyl)transferase] S-(2-methylbutanoyl)dihydrolipoyllysine + CO2 (R04225, EC 1.2.4.4). Catalysed by 2-oxoisovalerate dehydrogenase E1 component subunit alpha: ACNJYY_13555.
Enzyme N6-(dihydrolipoyl)lysine + NAD+ <=> Enzyme N6-(lipoyl)lysine + NADH + H+ (R07618, EC 1.8.1.4). Catalysed by dihydrolipoyl dehydrogenase: lpdA.
